Prevotella_28 (cgj-tang/MAMBO_MCMC_run): Nicotinate and nicotinamide metabolism
Organism: an organism or community that the file does not name
10 reactions and 10 genes.
The model file names no subsystems; reactions are grouped by the subsystem or pathway that their identifiers have in BiGG, VMH, KEGG or MetaCyc, so a group may be only a fragment of its pathway.

1. ATP:nicotinamide-nucleotide adenylyltransferase, EC 2.7.7.1, 2.7.7.18
   ATP + Nicotinate ribonucleotide <=> PPi + Deamido-NAD  (cytosol_0)
   Genes: kb|g.2777.peg.2013

2. Deamino-NAD+:ammonia ligase (AMP-forming), EC 6.3.1.5, 6.3.5.1
   ATP + NH3 + Deamido-NAD => NAD + PPi + AMP  (cytosol_0)
   Genes: kb|g.2777.peg.110

3. Deamido-NAD+:L-glutamine amido-ligase (AMP-forming), EC 6.3.5.1
   H2O + ATP + L-Glutamine + Deamido-NAD => NAD + PPi + AMP + L-Glutamate  (cytosol_0)
   Genes: kb|g.2777.peg.110

4. Nicotinate D-ribonucleotide phosphohydrolase, EC 3.1.3.5
   H2O + Nicotinate ribonucleotide => Phosphate + H+ + Nicotinate D-ribonucleoside  (cytosol_0)
   Genes: (kb|g.2777.peg.68) or (kb|g.2777.peg.13) or (kb|g.2777.peg.256)

5. Nicotinate D-ribonucleoside:orthophosphate ribosyltransferase, EC 2.4.2.1
   Phosphate + Nicotinate D-ribonucleoside <=> Niacin + Ribose 1-phosphate  (cytosol_0)
   Genes: (kb|g.2777.peg.913) or (kb|g.2777.peg.1035)

6. Nicotinate D-ribonucleotide:pyrophosphate phosphoribosyltransferase, EC 2.4.2.11
   PPi + Nicotinate ribonucleotide <=> H+ + PRPP + Niacin  (cytosol_0)
   Genes: kb|g.2777.peg.2360

7. N-Ribosylnicotinamide:orthophosphate ribosyltransferase, EC 2.4.2.1
   Phosphate + N-Ribosylnicotinamide <=> Nicotinamide + Ribose 1-phosphate  (cytosol_0)
   Genes: (kb|g.2777.peg.913) or (kb|g.2777.peg.1035)

8. Nicotinamide amidohydrolase, EC 3.5.1.19, 3.5.1.4
   H2O + Nicotinamide => NH3 + Niacin  (cytosol_0)
   Genes: kb|g.2777.peg.1486

9. Nicotinamide ribonucleotide phosphohydrolase, EC 3.1.3.5
   H2O + Nicotinamide ribonucleotide => Phosphate + H+ + N-Ribosylnicotinamide  (cytosol_0)
   Genes: (kb|g.2777.peg.68) or (kb|g.2777.peg.13) or (kb|g.2777.peg.256)

10. ATP:NAD+ 2'-phosphotransferase, EC 2.7.1.23
   ATP + NAD <=> NADP + ADP  (cytosol_0)
   Genes: kb|g.2777.peg.319

Genes: kb|g.2777.peg.2013, kb|g.2777.peg.1486, kb|g.2777.peg.110, kb|g.2777.peg.68, kb|g.2777.peg.13, kb|g.2777.peg.256, kb|g.2777.peg.913, kb|g.2777.peg.1035, kb|g.2777.peg.2360, kb|g.2777.peg.319